Reactions with no subsystem in Prevotella melaninogenica
Subsystem of 28132.5 (emmamglass/PATHGENN), a genome-scale metabolic model of Prevotella melaninogenica. It holds 78 reactions and 83 genes.
The model names genes by KEGG entries, such as afla:FHG64_01435. These are probably homologs, not this organism's own genes.

1. N-Acetylmuramoyl-Ala amidohydrolase (rxn02875_c), EC 3.5.1.28
   N-Acetylmuramoyl-Ala + H2O <-> N-Acetyl-D-muramoate + L-Alanine  (cytosol)
   Genes: afla:FHG64_01435 or pmz:HMPREF0659_A7407 or agd:FRZ59_04470 or aso:SFBmNL_00249 or ssr:SALIVB_1124 or btn:BTF1_32901 or lys:LBYS11_15145

2. Protein biosynthesis (protein_rxn)
   0.25 L-Proline + 0.5 L-Alanine + 0.25 L-Arginine + 0.5 L-Asparagine + 0.5 L-Aspartate + 0.05 L-Cysteine + 0.25 L-Glutamine + 0.5 L-Glutamate + 0.5 Glycine + 0.05 L-Histidine + 0.5 L-Isoleucine + 0.5 L-Leucine + 0.5 L-Lysine + 0.25 L-Methionine + 0.5 L-Phenylalanine + 0.5 L-Serine + 0.5 L-Threonine + 0.05 L-Tryptophan + 0.25 L-Tyrosine + 0.5 L-Valine + H2O + 20 ATP -> Protein biosynthesis + 20 ADP + 20 Phosphate  (cytosol)

3. Biomass Reaction (biomass_GmNeg)
   0.4 Protein biosynthesis + 0.15 RNA transcription + 0.05 DNA replication + 0.05 Lipid + 0.2 Cofactor Pool + 20 H2O + 20 ATP -> Biomass + 20 ADP + 20 Phosphate  (cytosol)

4. dTDPglucose 4-epimerase (rxn32605_c), EC 5.1.3.2
   dTDPglucose <-> dTDP-galactose  (cytosol)
   Genes: pmz:HMPREF0659_A6741 or mtu:Rv0806c or rub:GBA63_06950 or bvs:BARVI_07710

5. CTP:tRNA cytidylyltransferase (rxn16221_c), EC 2.7.7.72
   tRNA with a 3' cytidine + CTP <-> tRNA with a 3' CC + PPi + H+  (cytosol)
   Genes: gfo:GFO_2283

6. ATP:tRNA adenylyltransferase (rxn16223_c), EC 2.7.7.72
   tRNA with a 3' CC + ATP <-> tRNA with a 3' CCA end + PPi + H+  (cytosol)
   Genes: gfo:GFO_2283

7. 3'(2'),5'-BISPHOSPHATE-NUCLEOTIDASE-RXN (rxn32810_c), EC 3.1.3.7
   Adenosine 3-5-bisphosphate + H2O -> Phosphate + AMP  (cytosol)
   Genes: dal:Dalk_2742 or kst:KSMBR1_2007 or pmz:HMPREF0659_A5865

8. tRNA-guanine:queuine tRNA-ribosyltransferase (rxn06485_c), EC 2.4.2.29
   Base Q + tRNA guanine <-> tRNA queuine + Guanine  (cytosol)
   Genes: psf:PSE_3210 or pje:CRM71_04480

9. R05617_c (rxn31476_c)
   14 Farnesylfarnesylgeraniol + 37 1-4-Dihydroxy-2-naphthoate <-> 47 2dmmq7 + 27 CO2 + 14 PPi + 135 H+  (cytosol)
   Genes: pmz:HMPREF0659_A7120

10. Hydrogen Sulfide Nadp Oxidoreductase (rxn31408_c)
   3 H2O + NADP + H2S <-> NADPH + 5 H+ + Sulfite  (cytosol)
   Genes: sse:Ssed_3767 or acum:C9E88_007845 or asu:Asuc_1687 or rpc:RPC_0660 or din:Selin_1921

11. O3-Acetyl-L-serine acetate-lyase (adding hydrogen sulfide) (rxn33241_c), EC 2.5.1.47, 2.5.1.49
   H2S2O3 + O-Acetyl-L-serine + trdrd <-> Acetate + H+ + Sulfite + L-Cysteine + trdox  (cytosol)
   Genes: pmz:HMPREF0659_A5993 or pmz:HMPREF0659_A6111 or pfla:Pflav_073950 or pmz:HMPREF0659_A6353

12. acetate:[acyl-carrier-protein] ligase (AMP-forming) (rxn16317_c), EC 6.2.1.35
   ATP + Acetate + ACP -> PPi + AMP + H+ + Acetyl-ACP  (cytosol)

13. thiazole phosphate synthesis (rxn09310_c)
   ATP + L-Tyrosine + L-Cysteine + 1-deoxy-D-xylulose5-phosphate -> 4-Hydroxy-benzylalcohol + H2O + CO2 + PPi + AMP + L-Alanine + 2 H+ + 4-Methyl-5--2-phosphoethyl-thiazole  (cytosol)

14. 4-hydroxy-benzyl-alcohol dehydrogenase (rxn12239_c)
   4-Hydroxy-benzylalcohol + NAD -> p-Hydroxybenzaldehyde + NADH + H+  (cytosol)

15. Alpha-Amylase, Amy3, Putative / 1,4-Alpha-D-Glucan Glucanohydrolase, Putative (rxn31228_c), EC 3.2.1.1
   Starch <-> Dextrin  (cytosol)
   Genes: pje:CRM71_00720 or gct:GC56T3_2854 or pje:CRM71_05000

16. ATP:N-acetyl-D-glucosamine 1-phosphotransferase (rxn15882_c), EC 2.7.1.162
   ATP + N-Acetyl-beta-D-glucosamine <-> 2-acetamido-2-deoxy-1-O-phosphonato-alpha-D-glucopyranose + ADP + H+  (cytosol)
   Genes: neo:CYG48_15155 or pmz:HMPREF0659_A5818

17. ATP:N-acetyl-D-hexosamine 1-phosphotransferase (rxn15880_c), EC 2.7.1.162
   N-Acetyl-D-hexosamine + ATP <-> 2-acetamido-2-deoxy-1-O-phosphonato-alpha-D-glucopyranose + ADP + H+  (cytosol)
   Genes: arca:HC352_08700

18. (FeFe)-hydrogenase (rxn35454_c), EC 1.12.7.2, 1.12.99.-
   2 Reducedferredoxin + 2 H+ <-> 2 Oxidizedferredoxin + H2  (cytosol)
   Genes: mfo:Metfor_0144 or atm:ANT_22050

19. 2-oxoglutarate synthase (rxn31312_c), EC 1.2.7.3
   CO2 + H+ + Succinyl-CoA + Reducedferredoxin <-> CoA + 2-Oxoglutarate + Oxidizedferredoxin  (cytosol)
   Genes: pje:CRM71_08050 or pmz:HMPREF0659_A6380 or pmz:HMPREF0659_A5965 or pmz:HMPREF0659_A5966 or pmz:HMPREF0659_A5964 or pje:CRM71_05375

20. Fructokinase (rxn33497_c), EC 2.7.1.1, 2.7.1.4
   ATP + D-Fructose <-> ADP + H+ + D-fructose-6-phosphate  (cytosol)
   Genes: pfus:ADJ77_05985 or pmz:HMPREF0659_A5128

21. Melibiose Galactohydrolase (Glc-A) (rxn34775_c)
   H2O + Melibiose <-> Galactose + ALPHA-D-GLUCOSE  (cytosol)
   Genes: bvs:BARVI_10620 or pmz:HMPREF0659_A6322

22. B-Galactosidase (rxn29965_c), EC 3.2.1.108, 3.2.1.23
   D-Glucose + Galactose -> LACT + H2O  (cytosol)
   Genes: alus:STSP2_02529 or pmz:HMPREF0659_A7183 or lrs:PX52LOC_03356 or pmz:HMPREF0659_A6062 or pmz:HMPREF0659_A6982 or poc:NCTC13071_02040 or pmz:HMPREF0659_A7262

23. 4-O-beta-D-mannopyranosyl-D-glucopyranose:phosphate alpha-D-mannosyltransferase (rxn16788_c), EC 2.4.1.281
   D-Mannose1-phosphate + ALPHA-D-GLUCOSE -> (Glc)1 (Man)1 + Phosphate  (cytosol)
   Genes: tbe:Trebr_1915

24. Nicotinate Nucleotide Pyrophosphate Phosphoribosyltransferase Carboxylating (rxn31437_c)
   H+ + 5 PRPP + 3 Quinolinate -> 13 CO + 6 PPi + 3 Nicotinate ribonucleotide  (cytosol)
   Genes: pmz:HMPREF0659_A6948

25. Dihydrolipoamide Dehydrogenase (rxn38078_c), EC 1.8.1.4
   Dihydrolipoamide + NAD <-> Lipoamide + NADH + H+  (cytosol)
   Genes: pmz:HMPREF0659_A6708

26. 3-Methyl-2-Oxobutanoate:Lipoamide Oxidoreductase(Decarboxylating And Acceptor-2-Methylpropanoylating) (rxn30541_c), EC 1.2.4.4
   H+ + 3-Methyl-2-oxobutanoate + Lipoamide -> S-(2-Methylpropionyl)-dihydrolipoamide + CO2  (cytosol)
   Genes: stq:Spith_2022

27. 2-oxoisovalerate dehydrogenase, putative / 3-methyl-2-oxobutanoate dehydrogenase, putative / branched-chain alpha-keto acid dehydrogenase E1 alpha subunit, putative (rxn31250_c), EC 1.2.4.4
   2-Oxo-3-methylvalerate + H+ + Lipoamide <-> S-(2-Methylbutanoyl)-dihydrolipoamide + CO2  (cytosol)
   Genes: stq:Spith_2022

28. UDP-N-acetyl-D-glucosamine:protein-O-beta-N-acetyl-D-glucosaminyl transferase (rxn16520_c), EC 2.4.1.255
   [Protein]-L-serine + UDP-N-acetylglucosamine <-> [Protein]-3-O-(N-acetyl-D-glucosaminyl)-L-serine + UDP  (cytosol)
   Genes: mana:MAMMFC1_02625

29. UDP-glucose:ditrans,octacis-undecaprenyl-phosphate glucose phosphotransferase (rxn16485_c), EC 2.7.8.31
   (2Z,6Z,10Z,14Z,18Z,22Z,26Z,30Z,34E,38E)-3,7,11,15,19,23,27,31,35,39,43-undecamethyltetratetraconta-2,6,10,14,18,22,26,30,34,38,42-undecaen-1-yl phosphate + UDP-glucose <-> alpha-D-Glucopyranosyl-diphospho-ditrans,octacis-undecaprenol + UMP  (cytosol)
   Genes: agv:OJF2_64560 or hni:W911_04430

30. Atp:L-Selenomethione S-Adenosyltransferase (rxn03264_c), EC 2.5.1.6
   H2O + ATP + Selenomethionine <-> Se-Adenosylselenomethionine + Phosphate + PPi + H+  (cytosol)
   Genes: pmz:HMPREF0659_A6331

31. 4-(phosphonooxy)threonine:NAD oxidoreductase (rxn11663_c), EC 1.1.1.262
   NAD + 4-(Phosphonooxy)-threonine -> NADH + CO2 + 3-Amino-2-oxopropyl phosphate  (cytosol)
   Genes: rhj:HZY79_12550 or pmz:HMPREF0659_A5946

32. Cyanoglycoside glucohydrolase (rxn32425_c), EC 3.2.1.21
   Cyanoglycoside + H2O <-> Cyanohydrin + D-Glucose  (cytosol)
   Genes: boa:Bovatus_01321

33. Pled (rxn26310_c), EC 2.7.7.65
   2 GTP <-> cdiGMP + 2 PPi + 2 H+  (cytosol)
   Genes: tjr:TherJR_1765 or gsb:GSUB_10625 or tam:Theam_0166 or cpaf:C6V80_04745

34. Phosphodiesterase (Misleading) (rxn26073_c), EC 3.1.4.52
   H2O + cdiGMP <-> 5'-Phosphoguanylyl(3'->5')guanosine + H+  (cytosol)
   Genes: vcl:VCLMA_A1440

35. Purine-Nucleoside:Phosphate Ribosyltransferase (rxn01684_c), EC 2.4.2.1
   Purine + Ribose 1-phosphate -> Nebularine + Phosphate  (cytosol)
   Genes: pmz:HMPREF0659_A5845

36. Protein N6 Octanoyl Lysine Sulfur Sulfurtransferase (rxn31528_c)
   2 S + S-Adenosyl-L-methionine + Protein N6-(octanoyl)lysine <-> Protein N6-(lipoyl)lysine + L-Methionine + H+ + 5'-Deoxyadenosine  (cytosol)
   Genes: pmz:HMPREF0659_A6168

37. [enzyme]-S-sulfanylcysteine:tRNA-uridine sulfurtransferase(ATP-hydrolysing) (rxn14132_c), EC 2.8.1.4
   tRNA uridine + C15812 + ATP <-> tRNA containing s2U + C15811 + PPi + AMP  (cytosol)
   Genes: btho:Btheta7330_03208

38. Monocarboxylic acid amide amidohydrolase (rxn06522_c), EC 3.5.1.4
   Monocarboxylic acid amide + H2O <-> NH3 + Carboxylic acid  (cytosol)
   Genes: lagg:B0E33_10030

39. Udp-N-Acetyl-D-Galactosamine:D-Glucuronyl-N-Acetyl-1,3-Beta-D-Galactosaminylproteoglycan Beta-1,4-N-Acetylgalactosaminyltransferase (rxn06741_c), EC 2.4.1.175
   D-Glucuronyl-N-acetyl-1,3-beta-D-galactosaminylproteoglycan + UDP-N-acetyl-D-galactosamine <-> N-Acetyl-beta-D-galactosaminyl-1,4-beta-D-glucuronyl-N-acetyl-1,3- beta-D-galactosaminylproteoglycan + UDP  (cytosol)
   Genes: this:HZT40_01845

40. Udp Glucose Nad 6 Oxidoreductase (rxn31394_c)
   H2O + NAD + UDP-glucose -> NADH + 4 H+ + UDPglucuronate  (cytosol)
   Genes: pmz:HMPREF0659_A5525

41. Alpha-D-Glucuronate:N-Acetyl-Beta-D-Galactosaminyl-(1->4)-Beta-D-Glucuronosyl-Proteoglycan 3-Beta-Glucuronosyltransferase (rxn07241_c), EC 2.4.1.226
   N-Acetyl-beta-D-galactosaminyl-(1->4)-beta-D- glucuronosylproteoglycan + UDPglucuronate <-> beta-D-Glucuronosyl-(1->3)-N-acetyl-beta-D-galactosaminyl-(1->4)- beta-D-glucuronosylproteoglycan + UDP  (cytosol)
   Genes: this:HZT40_01845

42. 1.3.1.10-RXN (rxn37889_c), EC 1.3.1.104, 1.3.1.39
   Acyl-[acyl-carrier protein] + NADP <-> trans-2,3-Dehydroacyl-[acyl-carrier protein] + NADPH + H+  (cytosol)
   Genes: pmz:HMPREF0659_A6253

43. Histidinol dehydrogenase (rxn28381_c), EC 1.1.1.23
   H2O + 2 NAD + L-Histidinol <-> 2 NADH + 3 H+ + L-Histidine  (cytosol)
   Genes: tpi:TREPR_3204

44. Cofactor Pool (cofactor_rxn)
   0.005 Mn2+ + 0.005 Na+ + 0.005 Ca2+ + 0.005 K+ + 0.005 Cl- + 0.005 BIOT + 0.005 PAN + 0.005 Pyridoxol + 0.005 Folate + 0.005 Nicotinamide + 0.005 ABEE + 0.005 Riboflavin + 0.005 Thiamin + 0.005 Co2+ + 0.005 Mg + 0.005 Fe2+ + 0.005 Acetyl-CoA + 0.0005 CoA + 0.0005 FAD + 0.005 NAD + 0.005 NADH + 0.005 NADP + 0.005 NADPH + 0.005 ATP + 0.005 ADP + 0.5 Phosphate + 0.005 PPi + 0.005 GTP + 0.005 GDP -> Cofactor Pool  (cytosol)

45. rxn47401_c
   GTP + H+ + dTMP -> GDP + dTDP  (cytosol)

46. DNA replication (dna_rxn)
   dATP + 0.5 dCTP + TTP + 0.5 dGTP + 4 ATP + H2O -> DNA replication + 4 ADP + 4 Phosphate + PPi  (cytosol)

47. RNA transcription (rna_rxn)
   0.5 CTP + 0.5 UTP + 2 ATP + 0.5 GTP + H2O -> RNA transcription + 2 ADP + 2 Phosphate + PPi  (cytosol)

48. Glycerol-3-Phosphate: Acyl-Coa Acyltransferase (16:0) (rxn10202_c), EC 2.3.1.15
   H+ + Glycerol-3-phosphate + Palmitoyl-CoA -> 1-hexadecanoyl-sn-glycerol 3-phosphate + CoA  (cytosol)

49. palmitoyl-1-acylglycerol-3-phosphate O-acyltransferase (rxn10211_c), EC 2.3.1.51
   Palmitoyl-CoA + 1-hexadecanoyl-sn-glycerol 3-phosphate -> CoA + 1,2-dihexadecanoyl-sn-glycerol 3-phosphate  (cytosol)

50. CDP-diacylglycerol synthetase (n-C16:0) (rxn08309_c), EC 2.7.7.41
   1,2-dihexadecanoyl-sn-glycerol 3-phosphate + CTP -> CDP-1,2-dihexadecanoylglycerol + PPi + H+  (cytosol)

51. Phosphatidylglycerol synthase (n-C16:0) (rxn09111_c), EC 2.7.8.5
   Glycerol-3-phosphate + CDP-1,2-dihexadecanoylglycerol -> Phosphatidylglycerophosphate dihexadecanoyl + CMP  (cytosol)

52. Lipid composition (lipid_rxn)
   0.005 Phosphatidylglycerol dioctadecanoyl + 0.005 Diglucosyl-1,2 dimyristoylglycerol + 0.005 Monoglucosyl-1,2 dimyristoylglycerol + 0.005 Phosphatidylglycerophosphate ditetradecanoyl + 0.005 Phosphatidylglycerophosphate dihexadecanoyl + 0.005 Diglucosyl-1,2 dipalmitoylglycerol + 0.005 Monoglucosyl-1,2 dipalmitoylglycerol -> Lipid  (cytosol)

53. Phosphatidate phosphatase (n-C16:0) (rxn09065_c), EC 3.1.3.4
   H2O + 1,2-dihexadecanoyl-sn-glycerol 3-phosphate -> 1,2-Diacyl-sn-glycerol dihexadecanoyl + Phosphate + H+  (cytosol)

54. palmitoyl-UDP-glucosyltransferase (monoglucosyl) (rxn10280_c)
   UDP-glucose + 1,2-Diacyl-sn-glycerol dihexadecanoyl -> UDP + Monoglucosyl-1,2 dipalmitoylglycerol  (cytosol)

55. palmitoyl-UDP-glucosyltransferase (diglucosyl) (rxn10271_c)
   Monoglucosyl-1,2 dipalmitoylglycerol + UDP-glucose -> Diglucosyl-1,2 dipalmitoylglycerol + UDP  (cytosol)

56. 4-amino-2-methyl-5-phosphomethylpyrimidine synthetase (rxn10095_c)
   H2O + AIR -> 2 Formate + 4 H+ + 4-Amino-5-phosphomethyl-2-methylpyrimidine  (cytosol)

57. FA_Synth (rxn30666_c)
   H2O + 7 ATP + 14 NADPH + 8 Acetyl-CoA + 6 H+ -> 14 NADP + 7 ADP + 7 Phosphate + 8 CoA + Palmitate  (cytosol)

58. Palmitate-[Acyl-Carrier-Protein] Ligase (rxn08016_c), EC 6.2.1.20
   ATP + Palmitate + ACP -> Palmitoyl-ACP + PPi + AMP + 2 H+  (cytosol)

59. phosphoribosylaminoimidazole carboxylase (ATP-dependent) (rxn10053_c)
   H2O + ATP + CO2 + AIR -> ADP + Phosphate + 2 H+ + 5'-Phosphoribosyl-4-carboxy-5-aminoimidazole  (cytosol)

60. Sodium Pump (rxn18910_c), EC 3.6.3.9, 7.2.2.l
   H2O [extracellular] + ATP [cytosol] + 2 K+ [extracellular] + 3 Na+ [extracellular] -> ADP [cytosol] + Phosphate [cytosol] + H+ [cytosol] + 2 K+ [cytosol] + 3 Na+ [cytosol]

61. fatty-acyl-CoA synthase (n-C18:0CoA) (rxn09427_c)
   2 NADPH + 3 H+ + Malonyl-CoA + Palmitoyl-CoA -> strcoa + H2O + 2 NADP + CoA + CO2  (cytosol)

62. stearoyl-1-acylglycerol-3-phosphate O-acyltransferase (rxn10213_c), EC 2.3.1.51
   H+ + strcoa + 1-octadecanoyl-sn-glycerol 3-phosphate -> CoA + 1,2-dioctadecanoyl-sn-glycerol 3-phosphate  (cytosol)

63. CDP-diacylglycerol synthetase (n-C18:0) (rxn08311_c), EC 2.7.7.41
   1,2-dioctadecanoyl-sn-glycerol 3-phosphate + CTP -> PPi + H+ + CDP-1,2-dioctadecanoylglycerol  (cytosol)

64. Phosphatidylglycerol synthase (n-C18:0) (rxn09113_c), EC 2.7.8.5
   CDP-1,2-dioctadecanoylglycerol + Glycerol-3-phosphate -> Phosphatidylglycerophosphate dioctadecanoyl + CMP  (cytosol)

65. phosphatidylglycerol phosphate phosphatase (n-C18:0) (rxn09106_c), EC 3.1.3.27
   H2O + Phosphatidylglycerophosphate dioctadecanoyl -> Phosphate + H+ + Phosphatidylglycerol dioctadecanoyl  (cytosol)

66. glycerol-3-phosphate acyltransferase (C14:0) (rxn08547_c), EC 2.3.1.15
   Glycerol-3-phosphate + Myristoyl-ACP -> ACP + 1-tetradecanoyl-sn-glycerol 3-phosphate  (cytosol)

67. 1-tetradecanoyl-sn-glycerol 3-phosphate O-acyltransferase (n-C14:0) (rxn08084_c), EC 2.3.1.51
   1-tetradecanoyl-sn-glycerol 3-phosphate + H+ + Myristoyl-ACP -> 1,2-ditetradecanoyl-sn-glycerol 3-phosphate + ACP  (cytosol)

68. Phosphatidate phosphatase (n-C14:0) (rxn09063_c), EC 3.1.3.4
   H2O + 1,2-ditetradecanoyl-sn-glycerol 3-phosphate -> 1,2-Diacyl-sn-glycerol ditetradecanoyl + Phosphate + H+  (cytosol)

69. myristoyl-UDP-glucosyltransferase (monoglucosyl) (rxn10281_c)
   UDP-glucose + 1,2-Diacyl-sn-glycerol ditetradecanoyl -> UDP + Monoglucosyl-1,2 dimyristoylglycerol  (cytosol)

70. myristoyl-UDP-glucosyltransferase (diglucosyl) (rxn10272_c)
   UDP-glucose + Monoglucosyl-1,2 dimyristoylglycerol -> UDP + Diglucosyl-1,2 dimyristoylglycerol  (cytosol)

71. CDP-diacylglycerol synthetase (n-C14:0) (rxn08307_c), EC 2.7.7.41
   CTP + 1,2-ditetradecanoyl-sn-glycerol 3-phosphate -> PPi + H+ + CDP-1,2-ditetradecanoylglycerol  (cytosol)

72. Phosphatidylglycerol synthase (n-C14:0) (rxn09109_c), EC 2.7.8.5
   CDP-1,2-ditetradecanoylglycerol + Glycerol-3-phosphate -> Phosphatidylglycerophosphate ditetradecanoyl + CMP  (cytosol)

73. protoporphyrinogen oxidase anaerobic (rxn13893_c)
   ProtoporphyrinogenIX -> 6 H+ + Protoporphyrin  (cytosol)

74. Hydrogen selenide:NADP+ oxidoreductase (rxn06418_c), EC 1.8.1.2
   3 H2O + 3 NADPH + Selenide -> 3 NADP + 10 H+ + Selenite  (cytosol)

75. AMP,sulfite:(acceptor) oxidoreductase (rxn13994_c), EC 1.8.99.2
   2 Cytochrome c3+ + Selenite + AMP <-> 2 Cytochrome c2+ + Adenylylselenate  (cytosol)
   Genes: ddl:Desdi_1497

76. Cytochrome C Oxidase (rxn33884_c), EC 1.7.2.1, 1.9.3.1
   O2 + 4 H+ + 4 Cytochrome c2+ <-> 2 H2O + 4 Cytochrome c3+  (cytosol)
   Genes: hhy:Halhy_4875

77. ATP:adenylylsulfate 3'-phosphotransferase (rxn03372_c), EC 2.7.1.25
   ATP + Adenylylselenate <-> 3'-Phosphoadenylylselenate + ADP + H+  (cytosol)
   Genes: keu:S101446_01006 or azc:AZC_0928 or fer:FNB15_04195 or aar:Acear_2132 or nde:NIDE0411

78. ubiquinol:O2 oxidoreductase (rxn16346_c), EC 1.10.3.10, 1.10.3.11
   O2 + 2 QH2 -> 2 H2O + 2 Q  (cytosol)